ecMouseGEM_batch (ecModels, model): Propanoate metabolism
Organism: an organism that the file does not name
103 reactions and 42 genes.

- acetoacetate + H+ → acetone + CO2 in the mitochondria. MA-R04464 (EC 4.1.1.4), no gene assigned.
- ATP + CoA + propanoate → pmet_MA-R00153 in the cytosol. (arm), encoded by Acss1 or Acss2 or Acss3.
- 4.6296e-05 prot_Q99NB1 + pmet_MA-R00153 → AMP + PPi + propanoyl-CoA in the cytosol. (No1), encoded by Acss1.
- H2O + OAA + propanoyl-CoA → 2-methylcitrate + CoA + H+ in the cytosol. MA-R08078, no gene assigned.
- AMP + H+ + propanoyl-CoA → pmet_MA-R04331 in the cytosol. (arm), encoded by Acss1 or Acss2 or Acss3.
- 4.6296e-05 prot_Q99NB1 + pmet_MA-R04331 → CoA + propinol adenylate in the cytosol. (No1), encoded by Acss1.
- CoA + propinol adenylate → pmet_MA-R04331_REV in the cytosol. (reversible) (arm), encoded by Acss1 or Acss2 or Acss3.
- 4.6296e-05 prot_Q99NB1 + pmet_MA-R04331_REV → AMP + H+ + propanoyl-CoA in the cytosol. (reversible) (No1), encoded by Acss1.
- 4.6296e-05 prot_Q9QXG4 + pmet_MA-R04331_REV → AMP + H+ + propanoyl-CoA in the cytosol. (reversible) (No2), encoded by Acss2.
- 4.6296e-05 prot_Q14DH7 + pmet_MA-R04331_REV → AMP + H+ + propanoyl-CoA in the cytosol. (reversible) (No3), encoded by Acss3.
- 4.6296e-05 prot_Q9QXG4 + pmet_MA-R04331 → CoA + propinol adenylate in the cytosol. (No2), encoded by Acss2.
- 4.6296e-05 prot_Q14DH7 + pmet_MA-R04331 → CoA + propinol adenylate in the cytosol. (No3), encoded by Acss3.
- 4.6296e-05 prot_Q9QXG4 + pmet_MA-R00153 → AMP + PPi + propanoyl-CoA in the cytosol. (No2), encoded by Acss2.
- 4.6296e-05 prot_Q14DH7 + pmet_MA-R00153 → AMP + PPi + propanoyl-CoA in the cytosol. (No3), encoded by Acss3.
- 2-oxobutyrate [mitochondria] + CoA [mitochondria] + NAD+ [mitochondria] + 4.8393e-07 prot_O08749 [cytosol] + 4.8393e-07 prot_P50136 [cytosol] + 4.8393e-07 prot_P53395 [cytosol] + 4.8393e-07 prot_Q6P3A8 [cytosol] → CO2 [mitochondria] + NADH [mitochondria] + propanoyl-CoA [mitochondria]. (No1), encoded by Bckdha and Bckdhb and Dbt and Dld.
- FAD + propanoyl-CoA → pmet_MA-R03212 in the mitochondria. (arm), encoded by Acad10 or Acad11 or Acad8 or Acad9 or Acadm or Acads or Acadsb.
- pmet_MA-R03212 [mitochondria] + 2.8637e-08 prot_Q8K370 [cytosol] → acrylyl-CoA [mitochondria] + FADH2 [mitochondria]. (No1), encoded by Acad10.
- pmet_MA-R03212 [mitochondria] + 6.825e-06 prot_Q80XL6 [cytosol] → acrylyl-CoA [mitochondria] + FADH2 [mitochondria]. (No2), encoded by Acad11.
- pmet_MA-R03212 [mitochondria] + 6.825e-06 prot_Q9D7B6 [cytosol] → acrylyl-CoA [mitochondria] + FADH2 [mitochondria]. (No3), encoded by Acad8.
- pmet_MA-R03212 [mitochondria] + 6.825e-06 prot_Q8JZN5 [cytosol] → acrylyl-CoA [mitochondria] + FADH2 [mitochondria]. (No4), encoded by Acad9.
- pmet_MA-R03212 [mitochondria] + 7.7809e-06 prot_P45952 [cytosol] → acrylyl-CoA [mitochondria] + FADH2 [mitochondria]. (No5), encoded by Acadm.
- pmet_MA-R03212 [mitochondria] + 6.825e-06 prot_Q07417 [cytosol] → acrylyl-CoA [mitochondria] + FADH2 [mitochondria]. (No6), encoded by Acads.
- pmet_MA-R03212 [mitochondria] + 6.825e-06 prot_Q9DBL1 [cytosol] → acrylyl-CoA [mitochondria] + FADH2 [mitochondria]. (No7), encoded by Acadsb.
- AMP + PPi + propanoyl-CoA → pmet_MA-R03797 in the mitochondria. (arm), encoded by Acss1 or Acss2 or Acss3.
- 4.6296e-05 prot_Q99NB1 [cytosol] + pmet_MA-R03797 [mitochondria] → ATP [mitochondria] + CoA [mitochondria] + propanoate [mitochondria]. (No1), encoded by Acss1.
- ATP + H+ + propanoate → pmet_MA-R04460 in the mitochondria. (arm), encoded by Acss1 or Acss2 or Acss3.
- 4.6296e-05 prot_Q99NB1 [cytosol] + pmet_MA-R04460 [mitochondria] → PPi [mitochondria] + propinol adenylate [mitochondria]. (No1), encoded by Acss1.
- PPi + propinol adenylate → pmet_MA-R04460_REV in the mitochondria. (reversible) (arm), encoded by Acss1 or Acss2 or Acss3.
- 4.6296e-05 prot_Q99NB1 [cytosol] + pmet_MA-R04460_REV [mitochondria] → ATP [mitochondria] + H+ [mitochondria] + propanoate [mitochondria]. (reversible) (No1), encoded by Acss1.
- ATP + CoA + propanoate → pmet_MA-R03797_REV in the mitochondria. (reversible) (arm), encoded by Acss1 or Acss2 or Acss3.
- 4.6296e-05 prot_Q99NB1 [cytosol] + pmet_MA-R03797_REV [mitochondria] → AMP [mitochondria] + PPi [mitochondria] + propanoyl-CoA [mitochondria]. (reversible) (No1), encoded by Acss1.
- 2 propanoyl-CoA [mitochondria] + 2.8461e-06 prot_Q8QZT1 [cytosol] → CoA [mitochondria] + 2-Methyl-3-Oxo-Valeryl Coenzyme A [mitochondria]. Formation of 2-Methyl-3-Oxo-Valeryl Coa (No1), encoded by Acat1.
- H2O + 2-Methyl-3-Oxo-Valeryl Coenzyme A → CoA + H+ + 2-Methyl-3-Oxo-Valerate in the mitochondria. Formation of 2-Methyl-3-Oxo-Valerate, no gene assigned.
- CoA [mitochondria] + 2-Methyl-3-Oxo-Valeryl Coenzyme A [mitochondria] + 2.8461e-06 prot_Q8QZT1 [cytosol] → 2 propanoyl-CoA [mitochondria]. Formation of 2-Methyl-3-Oxo-Valeryl Coa (reversible) (No1), encoded by Acat1.
- 4.6296e-05 prot_Q9QXG4 [cytosol] + pmet_MA-R03797_REV [mitochondria] → AMP [mitochondria] + PPi [mitochondria] + propanoyl-CoA [mitochondria]. (reversible) (No2), encoded by Acss2.
- 4.6296e-05 prot_Q14DH7 [cytosol] + pmet_MA-R03797_REV [mitochondria] → AMP [mitochondria] + PPi [mitochondria] + propanoyl-CoA [mitochondria]. (reversible) (No3), encoded by Acss3.
- 4.6296e-05 prot_Q9QXG4 [cytosol] + pmet_MA-R04460_REV [mitochondria] → ATP [mitochondria] + H+ [mitochondria] + propanoate [mitochondria]. (reversible) (No2), encoded by Acss2.
- 4.6296e-05 prot_Q14DH7 [cytosol] + pmet_MA-R04460_REV [mitochondria] → ATP [mitochondria] + H+ [mitochondria] + propanoate [mitochondria]. (reversible) (No3), encoded by Acss3.
- 4.6296e-05 prot_Q9QXG4 [cytosol] + pmet_MA-R04460 [mitochondria] → PPi [mitochondria] + propinol adenylate [mitochondria]. (No2), encoded by Acss2.
- 4.6296e-05 prot_Q14DH7 [cytosol] + pmet_MA-R04460 [mitochondria] → PPi [mitochondria] + propinol adenylate [mitochondria]. (No3), encoded by Acss3.
- 4.6296e-05 prot_Q9QXG4 [cytosol] + pmet_MA-R03797 [mitochondria] → ATP [mitochondria] + CoA [mitochondria] + propanoate [mitochondria]. (No2), encoded by Acss2.
- 4.6296e-05 prot_Q14DH7 [cytosol] + pmet_MA-R03797 [mitochondria] → ATP [mitochondria] + CoA [mitochondria] + propanoate [mitochondria]. (No3), encoded by Acss3.
- H+ + malonyl-CoA + 2.0576e-06 prot_Q99J39 → acetyl-CoA + CO2 in the cytosol. (No1), encoded by Mlycd.
- H+ [peroxisome] + malonyl-CoA [peroxisome] + 2.0576e-06 prot_Q99J39 [cytosol] → acetyl-CoA [peroxisome] + CO2 [peroxisome]. (No1), encoded by Mlycd.
- ATP + H+ + propanoate → pmet_MA-R04459 in the cytosol. (arm), encoded by Acss1 or Acss2 or Acss3.
- 4.6296e-05 prot_Q99NB1 + pmet_MA-R04459 → PPi + propinol adenylate in the cytosol. (No1), encoded by Acss1.
- 4.6296e-05 prot_Q9QXG4 + pmet_MA-R04459 → PPi + propinol adenylate in the cytosol. (No2), encoded by Acss2.
- 4.6296e-05 prot_Q14DH7 + pmet_MA-R04459 → PPi + propinol adenylate in the cytosol. (No3), encoded by Acss3.
- ATP + CoA + propanoate + 4.6296e-05 prot_Q9QXG4 → ADP + Pi + propanoyl-CoA in the cytosol. Acetate Coenzyme A Ligase (ADP-Forming) (No1), encoded by Acss2.
- 2 H+ + malonyl-CoA + NADPH → H2O + NADP+ + 3-oxopropionyl-CoA in the mitochondria. MA-R09803, no gene assigned.
- H2O + NADP+ + 3-oxopropionyl-CoA → 2 H+ + malonyl-CoA + NADPH in the mitochondria. (reversible), no gene assigned.
- H+ [mitochondria] + malonyl-CoA [mitochondria] + 2.0576e-06 prot_Q99J39 [cytosol] → acetyl-CoA [mitochondria] + CO2 [mitochondria]. (No1), encoded by Mlycd.
- H+ + NADPH + 3-oxopropionyl-CoA → pmet_MA-R09804_REV in the mitochondria. (reversible) (arm), encoded by Adh5 or Akr1b8 or Akr1c20 or Akr1c6 or Bdh2 or Cbr4 or Ctbp1 or Dhrs2 or H2-Ke6 or Hsd11b2 or Hsd17b11 or Hsd17b14 or Hsd3b7 or Htatip2 or Mdh1b or Rdh10 or Rdh12 or Rdh13 or Rdh14 or Sdr16c5 or Sdr42e1 or Sdr9c7 or Wwox.
- 1.292e-06 prot_P28474 [cytosol] + pmet_MA-R09804_REV [mitochondria] → 3-hydroxypropionyl-CoA [mitochondria] + NADP+ [mitochondria]. (reversible) (No1), encoded by Adh5.
- 3-hydroxypropionyl-CoA [mitochondria] + H2O [mitochondria] + 1.0443e-06 prot_Q8QZS1 [cytosol] → CoA [mitochondria] + H+ [mitochondria] + hydracrylate [mitochondria]. (No1), encoded by Hibch.
- hydracrylate [mitochondria] + NAD+ [mitochondria] + 0.0011111 prot_Q8VCH6 [cytosol] → 3-oxopropanoate [mitochondria] + H+ [mitochondria] + NADH [mitochondria]. (No1), encoded by Dhcr24.
- 3-oxopropanoate [mitochondria] + CoA [mitochondria] + NAD+ [mitochondria] + 1.4775e-05 prot_Q9EQ20 [cytosol] → acetyl-CoA [mitochondria] + CO2 [mitochondria] + NADH [mitochondria]. (No1), encoded by Aldh6a1.
- 3-hydroxypropionyl-CoA + NADP+ → pmet_MA-R09804 in the mitochondria. (arm), encoded by Adh5 or Akr1b8 or Akr1c20 or Akr1c6 or Bdh2 or Cbr4 or Ctbp1 or Dhrs2 or H2-Ke6 or Hsd11b2 or Hsd17b11 or Hsd17b14 or Hsd3b7 or Htatip2 or Mdh1b or Rdh10 or Rdh12 or Rdh13 or Rdh14 or Sdr16c5 or Sdr42e1 or Sdr9c7 or Wwox.
- 1.292e-06 prot_P28474 [cytosol] + pmet_MA-R09804 [mitochondria] → H+ [mitochondria] + NADPH [mitochondria] + 3-oxopropionyl-CoA [mitochondria]. (No1), encoded by Adh5.
- 1.9425e-06 prot_P45377 [cytosol] + pmet_MA-R09804 [mitochondria] → H+ [mitochondria] + NADPH [mitochondria] + 3-oxopropionyl-CoA [mitochondria]. (No2), encoded by Akr1b8.
- pmet_MA-R09804 [mitochondria] + 1.8519e-05 prot_P70694 [cytosol] → H+ [mitochondria] + NADPH [mitochondria] + 3-oxopropionyl-CoA [mitochondria]. (No3), encoded by Akr1c6.
- pmet_MA-R09804 [mitochondria] + 1.8519e-05 prot_Q8JZV9 [cytosol] → H+ [mitochondria] + NADPH [mitochondria] + 3-oxopropionyl-CoA [mitochondria]. (No4), encoded by Bdh2.
- pmet_MA-R09804 [mitochondria] + 8.3921e-06 prot_Q91VT4 [cytosol] → H+ [mitochondria] + NADPH [mitochondria] + 3-oxopropionyl-CoA [mitochondria]. (No5), encoded by Cbr4.
- pmet_MA-R09804 [mitochondria] + 1.8519e-05 prot_O88712 [cytosol] → H+ [mitochondria] + NADPH [mitochondria] + 3-oxopropionyl-CoA [mitochondria]. (No6), encoded by Ctbp1.
- pmet_MA-R09804 [mitochondria] + 6.6138e-05 prot_P50171 [cytosol] → H+ [mitochondria] + NADPH [mitochondria] + 3-oxopropionyl-CoA [mitochondria]. (No7), no gene assigned.
- pmet_MA-R09804 [mitochondria] + 1.8519e-05 prot_P51661 [cytosol] → H+ [mitochondria] + NADPH [mitochondria] + 3-oxopropionyl-CoA [mitochondria]. (No8), encoded by H2-Ke6.
- pmet_MA-R09804 [mitochondria] + 6.6138e-05 prot_Q9EQ06 [cytosol] → H+ [mitochondria] + NADPH [mitochondria] + 3-oxopropionyl-CoA [mitochondria]. (No9), encoded by Hsd11b2.
- pmet_MA-R09804 [mitochondria] + 1.8519e-05 prot_Q9EQC1 [cytosol] → H+ [mitochondria] + NADPH [mitochondria] + 3-oxopropionyl-CoA [mitochondria]. (No10), encoded by Hsd17b11.
- pmet_MA-R09804 [mitochondria] + 1.8519e-05 prot_Q9Z2G9 [cytosol] → H+ [mitochondria] + NADPH [mitochondria] + 3-oxopropionyl-CoA [mitochondria]. (No11), no gene assigned.
- pmet_MA-R09804 [mitochondria] + 1.8519e-05 prot_Q5F204 [cytosol] → H+ [mitochondria] + NADPH [mitochondria] + 3-oxopropionyl-CoA [mitochondria]. (No12), encoded by Hsd3b7.
- pmet_MA-R09804 [mitochondria] + 0.00092593 prot_Q8VCH7 [cytosol] → H+ [mitochondria] + NADPH [mitochondria] + 3-oxopropionyl-CoA [mitochondria]. (No13), encoded by Htatip2.
- pmet_MA-R09804 [mitochondria] + 0.00092593 prot_Q8BYK4 [cytosol] → H+ [mitochondria] + NADPH [mitochondria] + 3-oxopropionyl-CoA [mitochondria]. (No14), encoded by Mdh1b.
- pmet_MA-R09804 [mitochondria] + 0.00092593 prot_Q8CEE7 [cytosol] → H+ [mitochondria] + NADPH [mitochondria] + 3-oxopropionyl-CoA [mitochondria]. (No15), encoded by Rdh10.
- pmet_MA-R09804 [mitochondria] + 0.00092593 prot_Q9ERI6 [cytosol] → H+ [mitochondria] + NADPH [mitochondria] + 3-oxopropionyl-CoA [mitochondria]. (No16), encoded by Rdh12.
- pmet_MA-R09804 [mitochondria] + 0.013889 prot_Q7TQA3 [cytosol] → H+ [mitochondria] + NADPH [mitochondria] + 3-oxopropionyl-CoA [mitochondria]. (No17), encoded by Rdh13.
- pmet_MA-R09804 [mitochondria] + 1.8519e-05 prot_Q9D665 [cytosol] → H+ [mitochondria] + NADPH [mitochondria] + 3-oxopropionyl-CoA [mitochondria]. (No18), encoded by Rdh14.
- pmet_MA-R09804 [mitochondria] + 1.8519e-05 prot_Q8K3P0 [cytosol] → H+ [mitochondria] + NADPH [mitochondria] + 3-oxopropionyl-CoA [mitochondria]. (No19), encoded by Sdr16c5.
- pmet_MA-R09804 [mitochondria] + 1.8519e-05 prot_Q91WL8 [cytosol] → H+ [mitochondria] + NADPH [mitochondria] + 3-oxopropionyl-CoA [mitochondria]. (No20), encoded by Sdr42e1.
- 1.9425e-06 prot_P45377 [cytosol] + pmet_MA-R09804_REV [mitochondria] → 3-hydroxypropionyl-CoA [mitochondria] + NADP+ [mitochondria]. (reversible) (No2), encoded by Akr1b8.
- 8.1699e-06 prot_P70694 [cytosol] + pmet_MA-R09804_REV [mitochondria] → 3-hydroxypropionyl-CoA [mitochondria] + NADP+ [mitochondria]. (reversible) (No3), encoded by Akr1c6.
- 8.1699e-06 prot_Q8JZV9 [cytosol] + pmet_MA-R09804_REV [mitochondria] → 3-hydroxypropionyl-CoA [mitochondria] + NADP+ [mitochondria]. (reversible) (No4), encoded by Bdh2.
- 8.1699e-06 prot_Q91VT4 [cytosol] + pmet_MA-R09804_REV [mitochondria] → 3-hydroxypropionyl-CoA [mitochondria] + NADP+ [mitochondria]. (reversible) (No5), encoded by Cbr4.
- 8.1699e-06 prot_O88712 [cytosol] + pmet_MA-R09804_REV [mitochondria] → 3-hydroxypropionyl-CoA [mitochondria] + NADP+ [mitochondria]. (reversible) (No6), encoded by Ctbp1.
- 6.6138e-05 prot_P50171 [cytosol] + pmet_MA-R09804_REV [mitochondria] → 3-hydroxypropionyl-CoA [mitochondria] + NADP+ [mitochondria]. (reversible) (No7), no gene assigned.
- 8.1699e-06 prot_P51661 [cytosol] + pmet_MA-R09804_REV [mitochondria] → 3-hydroxypropionyl-CoA [mitochondria] + NADP+ [mitochondria]. (reversible) (No8), encoded by H2-Ke6.
- 6.6138e-05 prot_Q9EQ06 [cytosol] + pmet_MA-R09804_REV [mitochondria] → 3-hydroxypropionyl-CoA [mitochondria] + NADP+ [mitochondria]. (reversible) (No9), encoded by Hsd11b2.
- 8.1699e-06 prot_Q9EQC1 [cytosol] + pmet_MA-R09804_REV [mitochondria] → 3-hydroxypropionyl-CoA [mitochondria] + NADP+ [mitochondria]. (reversible) (No10), encoded by Hsd17b11.
- 8.1699e-06 prot_Q9Z2G9 [cytosol] + pmet_MA-R09804_REV [mitochondria] → 3-hydroxypropionyl-CoA [mitochondria] + NADP+ [mitochondria]. (reversible) (No11), no gene assigned.
- 8.1699e-06 prot_Q5F204 [cytosol] + pmet_MA-R09804_REV [mitochondria] → 3-hydroxypropionyl-CoA [mitochondria] + NADP+ [mitochondria]. (reversible) (No12), encoded by Hsd3b7.
- 0.00092593 prot_Q8VCH7 [cytosol] + pmet_MA-R09804_REV [mitochondria] → 3-hydroxypropionyl-CoA [mitochondria] + NADP+ [mitochondria]. (reversible) (No13), encoded by Htatip2.
- 0.00092593 prot_Q8BYK4 [cytosol] + pmet_MA-R09804_REV [mitochondria] → 3-hydroxypropionyl-CoA [mitochondria] + NADP+ [mitochondria]. (reversible) (No14), encoded by Mdh1b.
- 0.00092593 prot_Q8CEE7 [cytosol] + pmet_MA-R09804_REV [mitochondria] → 3-hydroxypropionyl-CoA [mitochondria] + NADP+ [mitochondria]. (reversible) (No15), encoded by Rdh10.
- 0.00092593 prot_Q9ERI6 [cytosol] + pmet_MA-R09804_REV [mitochondria] → 3-hydroxypropionyl-CoA [mitochondria] + NADP+ [mitochondria]. (reversible) (No16), encoded by Rdh12.
- 0.013889 prot_Q7TQA3 [cytosol] + pmet_MA-R09804_REV [mitochondria] → 3-hydroxypropionyl-CoA [mitochondria] + NADP+ [mitochondria]. (reversible) (No17), encoded by Rdh13.
- 8.1699e-06 prot_Q9D665 [cytosol] + pmet_MA-R09804_REV [mitochondria] → 3-hydroxypropionyl-CoA [mitochondria] + NADP+ [mitochondria]. (reversible) (No18), encoded by Rdh14.
- 8.1699e-06 prot_Q8K3P0 [cytosol] + pmet_MA-R09804_REV [mitochondria] → 3-hydroxypropionyl-CoA [mitochondria] + NADP+ [mitochondria]. (reversible) (No19), encoded by Sdr16c5.
- 8.1699e-06 prot_Q91WL8 [cytosol] + pmet_MA-R09804_REV [mitochondria] → 3-hydroxypropionyl-CoA [mitochondria] + NADP+ [mitochondria]. (reversible) (No20), encoded by Sdr42e1.
- NAD+ + hydracrylate → H+ + NADH + 3-oxopropanoate in the cytosol. 3-Hydroxypropionate Dehydrogenase (EC 1.1.1.59), no gene assigned.
- H+ + NADH + 3-oxopropanoate → NAD+ + hydracrylate in the cytosol. 3-Hydroxypropionate Dehydrogenase (reversible) (EC 1.1.1.59), no gene assigned.
- H2O + (Z)-But-2-Ene-1,2,3-Tricarboxylate → (2S,3R)-3-Hydroxybutane-1,2,3-Tricarboxylate in the cytosol. 2-Methylisocitrate Dehydratase (EC 4.2.1.99), no gene assigned.
- (2S,3R)-3-Hydroxybutane-1,2,3-Tricarboxylate → H2O + (Z)-But-2-Ene-1,2,3-Tricarboxylate in the cytosol. 2-Methylisocitrate Dehydratase (reversible) (EC 4.2.1.99), no gene assigned.
- H+ + NADH + 2-Methyl-3-Oxo-Valerate → NAD+ + 2-Methyl-3-Hydroxy-Valerate in the cytosol. Formation of 2-Methyl-3-Hydroxy-Valerate, no gene assigned.
- NAD+ + 2-Methyl-3-Hydroxy-Valerate → H+ + NADH + 2-Methyl-3-Oxo-Valerate in the cytosol. Formation of 2-Methyl-3-Hydroxy-Valerate (reversible), no gene assigned.